A KEGG organism pathway
Organism: Glaesserella parasuis SH03 (Prokaryotes > Bacteria > other Gammaproteobacteria > Glaesserella)
Derived from the reference map by orthology, which does not show that the pathway is active here.

Reactions:
- Propenoyl-CoA <=> 3-Hydroxypropionyl-CoA. 3-Hydroxypropionyl-CoA <=> Propenoyl-CoA + H2O (R03045, EC 4.2.1.17). Catalysed by 3-hydroxyacyl-CoA dehydrogenase / enoyl-CoA hydratase / 3-hydroxybutyryl-CoA epimerase: JL26_02770.
- 3-Oxopropanoate => Acetyl-CoA. 3-Oxopropanoate + CoA + NAD+ <=> Acetyl-CoA + CO2 + NADH + H+ (R00705, EC 1.2.1.18, 1.2.1.27). Catalysed by malonate-semialdehyde dehydrogenase (acetylating) / methylmalonate-semialdehyde dehydrogenase: JL26_09080.
- 3-Oxopropanoate => Acetyl-CoA. 3-Oxopropanoate + CoA + NADP+ <=> Acetyl-CoA + CO2 + NADPH + H+ (R00706, EC 1.2.1.18). Catalysed by malonate-semialdehyde dehydrogenase (acetylating) / methylmalonate-semialdehyde dehydrogenase: JL26_09080.
- (Z)-But-2-ene-1,2,3-tricarboxylate <=> (2S,3R)-3-Hydroxybutane-1,2,3-tricarboxylate. (2S,3R)-3-Hydroxybutane-1,2,3-tricarboxylate <=> (Z)-But-2-ene-1,2,3-tricarboxylate + H2O (R04425, EC 4.2.1.99). Catalysed by aconitate hydratase 2 / 2-methylisocitrate dehydratase: JL26_06235.
- Propanoyl phosphate <=> Propanoyl-CoA. Propanoyl-CoA + Orthophosphate <=> Propanoyl phosphate + CoA (R00921, EC 2.3.1.8). Catalysed by phosphate acetyltransferase: JL26_03970.
- 2-Oxobutanoate <=> Propanoyl-CoA. 2-Oxobutanoate + CoA <=> Propanoyl-CoA + Formate (R06987, EC 2.3.1.54). Catalysed by formate C-acetyltransferase: JL26_05260.
- Enzyme N6-(dihydrolipoyl)lysine => Enzyme N6-(lipoyl)lysine. Enzyme N6-(dihydrolipoyl)lysine + NAD+ <=> Enzyme N6-(lipoyl)lysine + NADH + H+ (R07618, EC 1.8.1.4). Catalysed by dihydrolipoyl dehydrogenase: JL26_03400.
- Propanoate <=> Propanoyl phosphate. ATP + Propanoate <=> ADP + Propanoyl phosphate (R01353, EC 2.7.2.1). Catalysed by acetate kinase: JL26_03975.
- Acetyl-CoA => Malonyl-CoA. ATP + Acetyl-CoA + HCO3- <=> ADP + Orthophosphate + Malonyl-CoA (R00742, EC 6.4.1.2). Catalysed by acetyl-CoA carboxylase, biotin carboxylase subunit: JL26_10935; acetyl-CoA carboxylase carboxyl transferase subunit alpha: JL26_07495; acetyl-CoA carboxylase carboxyl transferase subunit beta: JL26_03935; acetyl-CoA carboxylase biotin carboxyl carrier protein: JL26_10930.
- (S)-Methylmalonate semialdehyde => Propanoyl-CoA. (S)-Methylmalonate semialdehyde + CoA + NAD+ <=> Propanoyl-CoA + CO2 + NADH + H+ (R00935, EC 1.2.1.27). Catalysed by malonate-semialdehyde dehydrogenase (acetylating) / methylmalonate-semialdehyde dehydrogenase: JL26_09080.
- Succinate <=> Succinyl-CoA. ATP + Succinate + CoA <=> ADP + Orthophosphate + Succinyl-CoA (R00405, EC 6.2.1.5). Catalysed by succinyl-CoA synthetase alpha subunit: JL26_02855; succinyl-CoA synthetase beta subunit: sucC (JL26_02860).

Name of this pathway: Propanoate metabolism - Glaesserella parasuis SH03
KEGG pathway hpas00640
Class: Metabolism > Carbohydrate metabolism
